One subsystem of Lactobacillus rhamnosus strain 313 (Tjmoutinho/Lactobacillus), a genome-scale metabolic model of Lacticaseibacillus rhamnosus: 3 reactions and 5 genes.
The model file names no subsystems; reactions are grouped by the subsystem or pathway that their identifiers have in BiGG, VMH, KEGG or MetaCyc, so a group may be only a fragment of its pathway.

reaction | equation | compartment | EC | gene rule | PMID
glycerol:NAD+ 2-oxidoreductase | NAD + Glycerol <-> NADH + H+ + Glycerone | cytosol | 1.1.1.6 | 47715__SBML_DOTdSBML_DOT__peg_._2369 or 47715__SBML_DOTdSBML_DOT__peg_._2369 | -
ATP:glycerol 3-phosphotransferase | ATP + Glycerol <-> ADP + H+ + Glycerol-3-phosphate | cytosol | 2.7.1.30 | 47715__SBML_DOTdSBML_DOT__peg_._590 or 47715__SBML_DOTdSBML_DOT__peg_._908 | -
Glycerol:NAD+ oxidoreductase | NAD + Glycerol <-> NADH + H+ + D-Glyceraldehyde | cytosol | 1.1.1.-, 1.1.1.1, 1.1.1.21 | 47715__SBML_DOTdSBML_DOT__peg_._2718 or 47715__SBML_DOTdSBML_DOT__peg_._707 | -

Subsystem: Glycerolipid metabolism